AGORA 1.03 Propionibacterium avidum 44067: Glycolysis/gluconeogenesis
Organism: Propionibacterium avidum 44067
28 reactions and 36 genes.

- acetate + ATP + CoA → Acetyl-CoA + AMP + Diphosphate in the cytosol. Acetyl Coenzyme A Synthetase (EC 6.2.1.1), encoded by g.30858.CDS.1609.
- S-Acetyldihydrolipoamide + CoA ⇌ Acetyl-CoA + dihydrolipoamide in the cytosol. pyruvate dehydrogenase (dihydrolipoamide) reversible (EC 2.3.1.12, 2.3.1.168), encoded by g.30858.CDS.476.
- dihydrolipoamide + NAD+ → H+ + lipoamide + NADH in the cytosol. pyruvate dehydrogenase (dihydrolipoamide dehydrogenase), encoded by (g.30858.CDS.932 or g.30858.CDS.426) or (g.30858.CDS.22 or g.30858.CDS.238).
- H+ + lipoamide + pyruvate → S-Acetyldihydrolipoamide + CO2 in the cytosol. pyruvate dehydrogenase (lipoamide) (EC 1.2.4.1), no gene assigned.
- ethanol + NAD+ ⇌ acetaldehyde + H+ + NADH in the cytosol. alcohol dehydrogenase (ethanol) (EC 1.1.1.1, 1.1.1.71), encoded by (g.30858.CDS.37 or g.30858.CDS.374) or (g.30858.CDS.374 or g.30858.CDS.37).
- D-Glycerate 2-phosphate ⇌ H2O + Phosphoenolpyruvate in the cytosol. Enolase (EC 4.2.1.11), encoded by 1170318.3.peg.1653.
- ADP + H+ + Phosphoenolpyruvate → ATP + pyruvate in the cytosol. Pyruvate Kinase (EC 2.7.1.40), encoded by g.30858.CDS.1727.
- (S)-lactate + NAD+ ⇌ H+ + NADH + pyruvate in the cytosol. L-Lactate Dehydrogenase (EC 1.1.1.27), encoded by (g.30858.CDS.680 or g.30858.CDS.1775 or g.30858.CDS.79) or (g.30858.CDS.680 or g.30858.CDS.1775 or g.30858.CDS.79).
- ATP + phosphate + pyruvate → AMP + H+ + Phosphoenolpyruvate + Diphosphate in the cytosol. Pyruvate,phosphate dikinase. (EC 2.7.9.1), encoded by g.30858.CDS.908.
- ATP + D-Fructose 1-phosphate → ADP + D-Fructose 1,6-bisphosphate + H+ in the cytosol. fructose-1-phosphate kinase (EC 2.7.1.56), encoded by 1170318.3.peg.2033.
- D-Fructose 1,6-bisphosphate ⇌ Dihydroxyacetone phosphate + Glyceraldehyde 3-phosphate in the cytosol. Fructose-Bisphosphate Aldolase (EC 4.1.2.13), encoded by 1170318.3.peg.182 or 1170318.3.peg.195.
- Dihydroxyacetone phosphate ⇌ Glyceraldehyde 3-phosphate in the cytosol. Triose-Phosphate Isomerase (EC 5.3.1.1), encoded by 1170318.3.peg.1394.
- Glyceraldehyde 3-phosphate + NAD+ + phosphate ⇌ 3-Phospho-D-glyceroyl phosphate + H+ + NADH in the cytosol. Glyceraldehyde-3-Phosphate Dehydrogenase (EC 1.2.1.12, 1.2.1.59), encoded by 1170318.3.peg.1396.
- Glyceraldehyde 3-phosphate + NADP+ + phosphate ⇌ 3-Phospho-D-glyceroyl phosphate + H+ + NADPH in the cytosol. D-Glyceraldehyde-3-phosphate:NADP+ oxidoreductase(phosphorylating), encoded by g.30858.CDS.2024.
- 3-Phospho-D-glycerate + ATP ⇌ 3-Phospho-D-glyceroyl phosphate + ADP in the cytosol. Phosphoglycerate Kinase (EC 2.7.2.3), encoded by 1170318.3.peg.1395.
- beta D-glucose ⇌ D-glucose in the cytosol. aldose 1-epimerase (glucose), reversible, encoded by g.30858.CDS.1199.
- D-glucose + triphosphate(5-) → D-Glucose 6-phosphate + H+ + Diphosphate in the cytosol. Polyphosphate glucokinase (EC 2.7.1.63), encoded by 1170318.3.peg.99.
- D-Glucose 6-phosphate ⇌ beta-D-glucose 6-phosphate in the cytosol. alpha-D-Glucose 6-phosphate ketol-isomerase (EC 5.1.3.15, 5.3.1.9), encoded by g.30858.CDS.102.
- beta-D-glucose 6-phosphate ⇌ D-Fructose 6-phosphate in the cytosol. beta-D-Glucose 6-phosphate ketol-isomerase (EC 5.3.1.9), encoded by g.30858.CDS.102.
- ATP + D-Fructose 6-phosphate → ADP + D-Fructose 1,6-bisphosphate + H+ in the cytosol. Phosphofructokinase (EC 2.7.1.11), encoded by 1170318.3.peg.2081.
- D-Fructose 6-phosphate + Diphosphate → D-Fructose 1,6-bisphosphate + H+ + phosphate in the cytosol. Pyrophosphate--fructose 6-phosphate 1-phosphotransferase, beta subunit (EC 2.7.1.90), encoded by g.30858.CDS.1190.
- D-Glucose 6-phosphate ⇌ D-Fructose 6-phosphate in the cytosol. Glucose-6-Phosphate Isomerase (EC 5.3.1.9), encoded by 1170318.3.peg.88.
- D-Glucose 1-phosphate ⇌ D-Glucose 6-phosphate in the cytosol. Phosphoglucomutase (EC 5.4.2.2, 5.4.2.5, 5.4.2.8), encoded by g.30858.CDS.1156.
- ATP + D-glucose → ADP + D-Glucose 6-phosphate + H+ in the cytosol. Hexokinase (D-Glucose:ATP) (EC 2.7.1.1, 2.7.1.2), no gene assigned.
- ATP + D-Glucose 1-phosphate + H+ → ADP alpha-D-glucoside(2-) + Diphosphate in the cytosol. glucose-1-phosphate adenylyltransferase (EC 2.7.7.27), encoded by g.30858.CDS.1749 and unknown gene.
- GTP + Oxaloacetate → CO2 + GDP + Phosphoenolpyruvate in the cytosol. Phosphoenolpyruvate Carboxykinase (GTP), encoded by g.30858.CDS.1153.
- ATP + D-Tagatose 6-phosphate → ADP + H+ + D-Tagatose 1,6-biphosphate in the cytosol. Phosphofructokinase (EC 2.7.1.11, 2.7.1.144, 2.7.1.56), encoded by (unknown gene and g.30858.CDS.2108) or g.30858.CDS.2201 or (g.30858.CDS.2076 or g.30858.CDS.2157).
- D-Glycerate 2-phosphate ⇌ 3-Phospho-D-glycerate in the cytosol. Phosphoglycerate Mutase (EC 5.4.2.1, 5.4.2.11, 5.4.2.12), encoded by 1170318.3.peg.1752 or 1170318.3.peg.1792.

Genes: g.30858.CDS.1609, g.30858.CDS.37, g.30858.CDS.374, 1170318.3.peg.1653, 1170318.3.peg.182, 1170318.3.peg.195, 1170318.3.peg.2033, g.30858.CDS.102, g.30858.CDS.1199, 1170318.3.peg.1396, g.30858.CDS.2024, g.30858.CDS.1749, 1170318.3.peg.99, g.30858.CDS.680, g.30858.CDS.1775, g.30858.CDS.79, g.30858.CDS.476, g.30858.CDS.932, g.30858.CDS.426, g.30858.CDS.22, g.30858.CDS.238, g.30858.CDS.1153, 1170318.3.peg.2081, g.30858.CDS.1190, g.30858.CDS.2108, g.30858.CDS.2201, g.30858.CDS.2076, g.30858.CDS.2157, 1170318.3.peg.88, 1170318.3.peg.1395, 1170318.3.peg.1752, 1170318.3.peg.1792, g.30858.CDS.1156, g.30858.CDS.908, g.30858.CDS.1727, 1170318.3.peg.1394